Path2Models BMID000000140549: Xylene degradation
Organism: Shewanella frigidimarina (strain NCIMB 400)
3 reactions and 3 genes.
The model assigns no subsystems; reactions are grouped by the KEGG pathway of their KEGG reaction, so a group may be only a fragment of its pathway. Arrows are two-way because the pipeline did not curate directions.

1. acetaldehyde:NAD+ oxidoreductase (CoA-acetylating) (MNXR353_i), EC 1.2.1.10
   H(+) + NADH(2-) + acetyl-CoA(4-) <=> CoA + acetaldehyde + NAD(+)  (intracellular)
   Genes: adhE [Sfri_1898] or MetaCyc_GIXS_977_MONOMER or MetaCyc_GIXS_2106_MONOMER
   KEGG R00228

2. R05297 (MNXR55808_i), EC 4.2.1.132, 4.2.1.80
   2-Hydroxy-cis-hex-2,4-dienoate + H2O <=> 4-hydroxy-2-oxohexanoate  (intracellular)
   KEGG R05297, R05864

3. R05298 (MNXR2998_i), EC 4.1.3.-, 4.1.3.39
   pyruvate + propanal <=> 4-hydroxy-2-oxohexanoate  (intracellular)
   KEGG R05298

Genes: adhE, MetaCyc_GIXS_977_MONOMER, MetaCyc_GIXS_2106_MONOMER